Porphyrin and chlorophyll metabolism in an organism or community that the file does not name
Subsystem of TBepi149 (celawson87/reverseEcology), a genome-scale metabolic model of an organism or community that the file does not name. It holds 7 reactions and 8 genes.
The model file names no subsystems; reactions are grouped by the subsystem or pathway that their identifiers have in BiGG, VMH, KEGG or MetaCyc, so a group may be only a fragment of its pathway.

1. 5-Aminolevulinate hydro-lyase(adding 5-aminolevulinate and (rxn00029_c), EC 4.2.1.24
   2 5-Aminolevulinate -> 2 H2O + H+ + Porphobilinogen  (cytosol)
   Genes: TBepi149_CDS_926

2. Porphobilinogen ammonia-lyase (polymerizing) (rxn00060_c), EC 2.5.1.61, 4.3.1.8
   H2O + 4 Porphobilinogen -> 4 NH3 + Hydroxymethylbilane  (cytosol)
   Genes: TBepi149_CDS_76 or TBepi149_CDS_77

3. Uroporphyrinogen I carboxy-lyase (rxn03384_c), EC 4.1.1.37
   4 H+ + UroporphyrinogenI <-> 4 CO2 + CoproporphyrinogenI  (cytosol)
   Genes: TBepi149_CDS_1642

4. Uroporphyrinogen-III carboxy-lyase (rxn02288_c), EC 4.1.1.37
   4 H+ + UroporphyrinogenIII <-> 4 CO2 + CoproporphyrinogenIII  (cytosol)
   Genes: TBepi149_CDS_1642

5. L-Glutamate:tRNA(Glu) ligase (AMP-forming) (rxn06937_c), EC 6.1.1.17, 6.1.1.24
   ATP + L-Glutamate + H+ + tRNA-Glu -> PPi + AMP + L-Glutamyl-tRNA-Glu  (cytosol)
   Genes: TBepi149_CDS_1615

6. Protoporphyrinogen-IX:oxygen oxidoreductase (rxn02304_c), EC 1.3.3.4
   3 O2 + 2 ProtoporphyrinogenIX <-> 6 H2O + 2 Protoporphyrin  (cytosol)
   Genes: TBepi149_CDS_1036

7. Protoporphyrin ferro-lyase (rxn00224_c), EC 4.99.1.1
   Protoporphyrin + Fe2+ <-> Heme + 2 H+  (cytosol)
   Genes: TBepi149_CDS_1641 or TBepi149_CDS_1037